AGORA 1.03 Kurthia massiliensis JC30, a genome-scale metabolic model of Kurthia massiliensis JC30: subsystems with one or two reactions

Benzoate degradation
- 2-Hydroxymuconate <=> 4-Oxalocrotonate in the cytosol. 4-oxalocrotonate tautomerase, encoded by g.23348.CDS.328.

Methane metabolism
- D-arabino-6-Phospho-hex-3-ulose <=> D-Fructose 6-phosphate in the cytosol. 6-phospho-3-hexuloisomerase, encoded by g.23348.CDS.2202.

tRNA Charging
- L-Glutamyl-tRNA(Glu) + H+ + NADPH => L-Glutamate 1-semialdehyde + NADP+ + tRNA (Glu) in the cytosol. glutamyl-tRNA reductase (EC 1.2.1.70), encoded by g.23348.CDS.1144.
- ATP + L-glutamate(1-) + tRNA (Glu) => AMP + L-Glutamyl-tRNA(Glu) + Diphosphate in the cytosol. Glutamyl-tRNA synthetase (EC 6.1.1, 6.1.1.17, 6.1.1.24), encoded by g.23348.CDS.2837.

Biosynthesis of siderophore group nonribosomal peptides
- H2O + Isochorismate => 2,3-Dihydro-2,3-dihydroxybenzoate + pyruvate in the cytosol. isochorismatase (EC 3.3.2.1), encoded by g.23348.CDS.1464 or g.23348.CDS.3155.

Lipopolysaccharide biosynthesis
- CTP + 3-Deoxy-D-manno-2-octulosonate => CMP-3-deoxy-D-manno-octulosonate + Diphosphate in the cytosol. 3-deoxy-manno-octulosonate cytidylyltransferase (EC 2.7.7.38), encoded by g.23348.CDS.504.

Taurine and hypotaurine metabolism
- L-cysteate(1-) + H+ => CO2 + Taurine in the cytosol. 3-Sulfoalanine Carboxy-Lyase (EC 4.1.1.15, 4.1.1.29), encoded by g.23348.CDS.2906 or g.23348.CDS.812.

Squalene and cholesterol synthesis
- ATP + (R)-mevalonate => (R)-5-phosphonatomevalonate(3-) + ADP + H+ in the cytosol. Mevalonate Kinase (ATP) Cytosol, encoded by g.23348.CDS.2940.

Oxidative phosphorylation
- H2O + Diphosphate => H+ + 2 phosphate in the cytosol. Inorganic Diphosphatase (EC 3.6.1.1), encoded by g.23348.CDS.2423.

Vitamin A metabolism
- NAD+ + All-trans-Retinol <=> H+ + NADH + All-trans-Retinal in the cytosol. Retinol Dehydrogenase (All-Trans) (EC 1.1.1.1, 1.1.1.105), encoded by g.23348.CDS.201 or g.23348.CDS.2784 or g.23348.CDS.1838 or g.23348.CDS.923 or g.23348.CDS.1420 or g.23348.CDS.1822.

Lipoate metabolism
- ATP + Lipoate <=> lipoyl-AMP(1-) + Diphosphate in the cytosol. RE1944 (EC 2.7.7.63, 6.3.1.20), encoded by g.23348.CDS.596 or g.23348.CDS.1227 or g.23348.CDS.2728.

Carbon fixation in photosynthetic organisms
- H2O + Sedoheptulose 1,7-bisphosphate => phosphate + Sedoheptulose 7-phosphate in the cytosol. Sedoheptulose 1,7-bisphosphate 1-phosphohydrolase, encoded by g.23348.CDS.1132.

Selenoamino acid metabolism
- H2O + Se-Adenosylselenohomocysteine => Adenosine + Selenohomocysteine in the cytosol. Se-Adenosylselenohomocysteine Hydrolase (EC 3.3.1.1), encoded by g.23348.CDS.3155 or g.23348.CDS.1464.
- ATP + H2O + Selenide => AMP + phosphate + Selenophosphate in the cytosol. Selenophosphate Synthase (EC 2.7.9.3), encoded by g.23348.CDS.352.

Plant polysaccharide degradation
- H2O + Sucrose => D-Fructose + D-glucose in the cytosol. sucrose hydrolyzing enzyme (EC 2.4.1.10, 2.4.1.4, 2.4.1.9), encoded by g.23348.CDS.733.

Nucleotide sugar metabolism
- dTDP-glucose(2-) => dTDP-4-dehydro-6-deoxy-alpha-D-glucose(2-) + H2O in the cytosol. DTDPglucose 4, 6-Dehydratase (EC 4.2.1.46), encoded by g.23348.CDS.1826.

Bile acid synthesis
- NAD+ + 5beta-cholestane-3alpha,7alpha,26-triol <=> H+ + NADH + 3alpha,7alpha-dihydroxy-5beta-cholestan-26-al in the cytosol. Alcohol Dehydrogenase Bile Acid Biosynthesis, encoded by g.23348.CDS.1822 or g.23348.CDS.1420 or g.23348.CDS.923 or g.23348.CDS.1838 or g.23348.CDS.2784 or g.23348.CDS.201.